Benzoate degradation in Yersinia enterocolitica subsp palearctica YE 150
Subsystem of AGORA2 Yersinia enterocolitica subsp palearctica YE 150, a genome-scale metabolic model of Yersinia enterocolitica subsp palearctica YE 150, version 2.01. It holds 3 reactions and 3 genes.

1. 4-oxalocrotonate tautomerase (2HMCOXT), EC 5.3.2.6
   2-Hydroxymuconate ⇌ 4-Oxalocrotonate  (cytosol)
   Genes: YE150_RS05830
   MetaNetX MNXR59574

2. Benzoyl-CoA:taxan-2alpha-ol O-benzoyltransferase (BZCOABT)
   10-Deacetyl-2-debenzoylbaccatin III + Benzoyl-CoA ⇌ 10-Deacetylbaccatin III + Coenzyme A  (cytosol)
   Genes: YE150_RS02935

3. 4-Carboxy-2-hydroxymuconate semialdehyde Hydrolase (CHMSAH)
   4-Carboxy-2-hydroxymuconate semialdehyde + Water ⇌ 4-Carboxy-2-oxo-4-pentenoate + Formate + proton  (cytosol)
   Genes: YE150_RS12885